One subsystem of Coprococcus_catus_GD_7_kbase_refined (hzauzqy/Exogenous-Nutrients), a genome-scale metabolic model of Pseudocoprococcus catus: 9 reactions and 9 genes.

1. dihydrodipicolinate synthase
   L-Aspartate 4-semialdehyde + Pyruvate -> 2,3-Dihydrodipicolinate + 2 Water + proton  (cytosol)
   Genes: Coprococcus_catus_GD7.fna_assembly.RAST.CDS.3428 or Coprococcus_catus_GD7.fna_assembly.RAST.CDS.392

2. dihydrodipicolinate reductase (NADPH), EC 1.3.1.26
   2,3-Dihydrodipicolinate + proton + Nicotinamide adenine dinucleotide phosphate - reduced -> Nicotinamide adenine dinucleotide phosphate + 2,3,4,5-Tetrahydrodipicolinate  (cytosol)
   Genes: Coprococcus_catus_GD7.fna_assembly.RAST.CDS.3429

3. L,L-diaminopimelate aminotransferase
   LL-2,6-Diaminoheptanedioate + 2-Oxoglutarate <-> L-glutamate + Water + proton + 2,3,4,5-Tetrahydrodipicolinate  (cytosol)
   Genes: Coprococcus_catus_GD7.fna_assembly.RAST.CDS.676

4. 2,3,4,5-Tetrahydrodipicolinate:NAD+ oxidoreductase
   Nicotinamide adenine dinucleotide + 2,3,4,5-Tetrahydrodipicolinate <-> 2,3-Dihydrodipicolinate + proton + Nicotinamide adenine dinucleotide - reduced  (cytosol)
   Genes: Coprococcus_catus_GD7.fna_assembly.RAST.CDS.3429

5. L-2-Amino-6-oxopimelate conversion to 2,3,4,5-Tetrahydrodipicolinate (spontaneous)
   L-2-Amino-6-oxopimelate -> Water + proton + 2,3,4,5-Tetrahydrodipicolinate  (cytosol)

6. succinyl-diaminopimelate desuccinylase, EC 3.5.1.18
   Water + N-Succinyl-LL-2,6-diaminoheptanedioate -> LL-2,6-Diaminoheptanedioate + Succinate  (cytosol)
   Genes: Coprococcus_catus_GD7.fna_assembly.RAST.CDS.1368

7. diaminopimelate epimerase, EC 5.1.1.7
   LL-2,6-Diaminoheptanedioate <-> meso-2,6-Diaminoheptanedioate  (cytosol)
   Genes: Coprococcus_catus_GD7.fna_assembly.RAST.CDS.721

8. diaminopimelate decarboxylase, EC 4.1.1.20
   meso-2,6-Diaminoheptanedioate + proton -> Carbon dioxide + L-lysine  (cytosol)
   Genes: Coprococcus_catus_GD7.fna_assembly.RAST.CDS.2535 or Coprococcus_catus_GD7.fna_assembly.RAST.CDS.1756

9. lysine decarboxylase, EC 4.1.1.18
   proton + L-lysine -> 1,5-Diaminopentane + Carbon dioxide  (cytosol)
   Genes: Coprococcus_catus_GD7.fna_assembly.RAST.CDS.508

Genes: Coprococcus_catus_GD7.fna_assembly.RAST.CDS.676, Coprococcus_catus_GD7.fna_assembly.RAST.CDS.2535, Coprococcus_catus_GD7.fna_assembly.RAST.CDS.1756, Coprococcus_catus_GD7.fna_assembly.RAST.CDS.721, Coprococcus_catus_GD7.fna_assembly.RAST.CDS.3429, Coprococcus_catus_GD7.fna_assembly.RAST.CDS.3428, Coprococcus_catus_GD7.fna_assembly.RAST.CDS.392, Coprococcus_catus_GD7.fna_assembly.RAST.CDS.508, Coprococcus_catus_GD7.fna_assembly.RAST.CDS.1368

Subsystem: Lysine metabolism